One subsystem of iCTH736 (maranasgroup/iCTH669), a genome-scale metabolic model of an organism or community that the file does not name: 7 reactions and 8 genes.
The model file names no subsystems; reactions are grouped by the subsystem or pathway that their identifiers have in BiGG, VMH, KEGG or MetaCyc, so a group may be only a fragment of its pathway.

1. Perillyl aldehyde:NAD+ oxidoreductase, EC 1.2.1.3
   H2O_c + NAD_c + Perillaldehyde_c ⇌ 2 H plus c + NADH_c + Perillic acid c  (cytosol)
   Genes: CLO1313_RS14795_CDS_1
   KEGG R06366

2. perillic acid:CoA ligase (ADP-forming), EC 6.2.1.-
   ATP_c + CoA_c + Perillic acid c → ADP_c + Perillyl CoA c + Phosphate_c  (cytosol)
   Genes: CLO1313_RS10635_CDS_1 or CLO1313_RS10090_CDS_1 or CLO1313_RS03505_CDS_1 or CLO1313_RS13085_CDS_1
   KEGG R06367

3. 2-hydroxy-4-isopropenylcyclohexane-1-carboxyl-CoA hydro-lyase, EC 4.2.1.-
   H2O_c + Perillyl CoA c ⇌ 2-Hydroxy-4-isopropenylcyclohexane-1-carboxyl-CoA  (cytosol)
   Genes: CLO1313_RS15230_CDS_1 or CLO1313_RS01215_CDS_1 or CLO1313_RS14765_CDS_1
   KEGG R06369

4. (3R)-3-isopropenyl-6-oxoheptanoate:CoA ligase (ADP-forming), EC 6.2.1.-
   3R 3 Isopropenyl 6 oxoheptanoate c + ATP_c + CoA_c → cpd08261_c + ADP_c + Phosphate_c  (cytosol)
   Genes: CLO1313_RS10635_CDS_1 or CLO1313_RS10090_CDS_1 or CLO1313_RS03505_CDS_1 or CLO1313_RS13085_CDS_1
   KEGG R06396

5. cis-2-Methyl-5-isopropylhexa-2,5-dienoate-CoA ligase, EC 6.2.1.-
   ATP_c + cis 2 Methyl 5 isopropylhexa 2 5 dienoic acid c + CoA_c → AMP_c + cis 2 Methyl 5 isopropylhexa 2 5 dienoyl CoA c + H plus c + PPi_c  (cytosol)
   Genes: CLO1313_RS10635_CDS_1 or CLO1313_RS10090_CDS_1 or CLO1313_RS03505_CDS_1 or CLO1313_RS13085_CDS_1
   KEGG R06409

6. trans-2-Methyl-5-isopropylhexa-2,5-dienoate-CoA ligase, EC 6.2.1.-
   ATP_c + CoA_c + trans 2 Methyl 5 isopropylhexa 2 5 dienoic acid c → AMP_c + H plus c + PPi_c + trans 2 Methyl 5 isopropylhexa 2 5 dienoyl CoA c  (cytosol)
   Genes: CLO1313_RS10635_CDS_1 or CLO1313_RS10090_CDS_1 or CLO1313_RS03505_CDS_1 or CLO1313_RS13085_CDS_1
   KEGG R06410

7. (3R)-3-isopropenyl-6-oxoheptanoate:CoA ligase (AMP-forming), EC 6.2.1.-
   3R 3 Isopropenyl 6 oxoheptanoate c + ATP_c + CoA_c → cpd08261_c + AMP_c + H plus c + PPi_c  (cytosol)
   Genes: CLO1313_RS10635_CDS_1 or CLO1313_RS10090_CDS_1 or CLO1313_RS03505_CDS_1 or CLO1313_RS13085_CDS_1
   KEGG R06515

Genes: CLO1313_RS14795_CDS_1, CLO1313_RS10635_CDS_1, CLO1313_RS10090_CDS_1, CLO1313_RS03505_CDS_1, CLO1313_RS13085_CDS_1, CLO1313_RS15230_CDS_1, CLO1313_RS01215_CDS_1, CLO1313_RS14765_CDS_1

Subsystem: Limonene and pinene degradation